Lactobacillus mali KCTC 3596 = DSM 20444 (Tjmoutinho/Lactobacillus): genome-scale metabolic model of Liquorilactobacillus mali KCTC 3596 = DSM 20444
File 1046596.4.xml in the GitHub repository Tjmoutinho/Lactobacillus.

The model has 1073 reactions, 1131 metabolites and 577 genes. Metabolites by compartment: cytosol 1044, extracellular 87.
The model file names no subsystems; reactions are grouped by the subsystem or pathway that their identifiers have in BiGG, VMH, KEGG or MetaCyc, so a group may be only a fragment of its pathway.

Subsystems (reactions, genes):
- Reactions with no subsystem: 293, 219
- Transport: 91, 80
- Exchange and demand reactions: 88, 0
- Purine metabolism: 45, 41
- Pyrimidine metabolism: 45, 40
- Arginine and proline metabolism: 22, 20
- Glycine, serine and threonine metabolism: 21, 29
- Glycolysis / Gluconeogenesis: 19, 30
- Fatty acid biosynthesis: 19, 6
- Cysteine and methionine metabolism: 17, 21
- Histidine metabolism: 15, 15
- Amino sugar and nucleotide sugar metabolism: 15, 15
- Phenylalanine, tyrosine and tryptophan biosynthesis: 14, 13
- Porphyrin and chlorophyll metabolism: 14, 2
- Pantothenate and CoA biosynthesis: 13, 8
- Alanine, aspartate and glutamate metabolism: 13, 20
- Ubiquinone and other terpenoid-quinone biosynthesis: 13, 13
- Pentose phosphate pathway: 12, 15
- Glycerophospholipid metabolism: 11, 9
- One carbon pool by folate: 11, 8
- Fructose and mannose metabolism: 11, 12
- Propanoate metabolism: 9, 14
- Citrate cycle (TCA cycle): 8, 6
- Galactose metabolism: 8, 10
- Pyruvate metabolism: 8, 17
- Terpenoid backbone biosynthesis: 8, 7
- Nicotinate and nicotinamide metabolism: 8, 9
- Peptidoglycan biosynthesis: 7, 7
- Pentose and glucuronate interconversions: 7, 9
- Lysine biosynthesis: 7, 4
- Vitamin B6 metabolism: 7, 6
- Valine, leucine and isoleucine biosynthesis: 7, 5
- Naphthalene degradation: 7, 3
- Starch and sucrose metabolism: 6, 4
- Streptomycin biosynthesis: 6, 7
- Primary bile acid biosynthesis: 6, 3
- Anthocyanin biosynthesis: 6, 1
- Glyoxylate and dicarboxylate metabolism: 6, 6
- Thiamine metabolism: 5, 4
- Folate biosynthesis: 4, 2
- Methane metabolism: 4, 7
- Atrazine degradation: 4, 3
- Steroid biosynthesis: 4, 1
- Retinol metabolism: 4, 3
- Carbon fixation in photosynthetic organisms: 4, 4
- Valine, leucine and isoleucine degradation: 4, 2
- Glutathione metabolism: 4, 5
- Tryptophan metabolism: 4, 3
- Phenylalanine metabolism: 3, 4
- Taurine and hypotaurine metabolism: 3, 7
- Geraniol degradation: 3, 1
- Riboflavin metabolism: 3, 3
- D-Alanine metabolism: 3, 2
- Drug metabolism - cytochrome P450: 3, 2
- Glycerolipid metabolism: 3, 6
- D-Glutamine and D-glutamate metabolism: 3, 3
- Limonene and pinene degradation: 2, 1
- glycerol-3-phosphate to cytochrome bo oxidase electron transfer: 2, 1
- beta-Alanine metabolism: 2, 2
- Inositol phosphate metabolism: 2, 1
- Sphingolipid metabolism: 2, 3
- Arachidonic acid metabolism: 2, 1
- Ether lipid metabolism: 2, 1
- Polycyclic aromatic hydrocarbon degradation: 2, 1
- Lysine degradation: 2, 1
- Chloroalkane and chloroalkene degradation: 2, 2
- Butanoate metabolism: 2, 3
- Fatty Acid Degradation: 2, 2
- Carotenoid biosynthesis: 2, 2
- Benzoate degradation: 2, 1
- long-chain fatty acid activation: 2, 1
- Drug metabolism - other enzymes: 2, 2
- Tyrosine metabolism: 2, 3
- superpathway of chorismate metabolism: 2, 0
- S-adenosyl-L-methionine cycle I: 1, 1
- superpathway of purines degradation in plants: 1, 1
- homospermidine biosynthesis: 1, 1
- (aminomethyl)phosphonate degradation: 1, 1
- Tropane, piperidine and pyridine alkaloid biosynthesis: 1, 1
- Phosphonate and phosphinate metabolism: 1, 1
- pyruvate fermentation to opines: 1, 1
- poly(ribitol phosphate) wall teichoic acid biosynthesis I (B. subtilis): 1, 1
- fructan biosynthesis: 1, 2
- glycerol degradation I: 1, 3
- citrate lyase activation: 1, 1
- Clavulanic acid biosynthesis: 1, 2
- Aminobenzoate degradation: 1, 1
- Synthesis and degradation of ketone bodies: 1, 1
- Lipoic acid metabolism: 1, 2
- succinoglycan biosynthesis: 1, 2
- superoxide radicals degradation: 1, 1
- Flavone and flavonol biosynthesis: 1, 2
- rubber biosynthesis: 1, 1
- Nitrogen metabolism: 1, 1
- sophoraflavanone G biosynthesis: 1, 1
- glycerol degradation V: 1, 3
- heterolactic fermentation: 1, 1
- ATP biosynthesis: 1, 4
- Lipopolysaccharide biosynthesis: 1, 1
- superpathway of methylglyoxal degradation: 1, 6
- aerobic respiration I (cytochrome c): 1, 1
- dibenzothiophene desulfurization: 1, 1
- acetoin degradation: 1, 2
- Cyanoamino acid metabolism: 1, 1
- Metabolism of xenobiotics by cytochrome P450: 1, 2
- Ascorbate and aldarate metabolism: 1, 1
- Glycosphingolipid biosynthesis - ganglio series: 1, 1
- L-methionine salvage from L-homocysteine: 1, 1
- L-lysine biosynthesis V: 1, 1
- Sesquiterpenoid and triterpenoid biosynthesis: 1, 1
- superpathway of cytosolic glycolysis (plants), pyruvate dehydrogenase and TCA cycle: 1, 1
- Styrene degradation: 1, 1
- C5-Branched dibasic acid metabolism: 1, 1
- sedoheptulose bisphosphate bypass: 1, 3
- L-cysteine degradation III: 1, 1
- pentose phosphate pathway (oxidative branch) I: 1, 1
- superpathway of pentose and pentitol degradation: 1, 1
- superpathway of branched chain amino acid biosynthesis: 1, 0
- trehalose biosynthesis I: 1, 0
- L-leucine degradation I: 1, 0
- L-isoleucine degradation I: 1, 0
- enterobacterial common antigen biosynthesis: 1, 0
- superpathway of ergosterol biosynthesis I: 1, 0

Biomass reaction GramPositiveBiomass auto biomass: 41.2914 ATP + 0.00793966 NAD + 0.00793966 NADP + 0.00793966 CoA + 0.00793966 FAD + 0.00793966 Pyridoxal phosphate + 0.00793966 S-Adenosyl-L-methionine + 0.261005 L-Glutamate + 0.00793966 Heme + 0.00793966 Mn2+ + 0.409331 Glycine + 0.00793966 Zn2+ + 0.267561 L-Alanine + 0.0424026 GTP + 0.323695 L-Lysine + 0.148326 L-Aspartate + 0.00793966 GSH + 0.00793966 Sulfate + 0.193398 L-Arginine + 0.0261242 CTP + 0.261005 L-Glutamine + 0.216753 L-Serine + 0.00793966 TPP + 0.00793966 Cu2+ + 0.113498 L-Methionine + 0.0282247 UTP + 0.00793966 Ca2+ + 0.0544956 L-Tryptophan + 0.176189 L-Phenylalanine + 41.257 H+ + 0.11104 L-Tyrosine + 0.056954 L-Cysteine + 0.00793966 Tetrahydrofolate + 0.00793966 Cl- + 0.34746 L-Leucine + 0.0171907 dATP + 0.00793966 Putrescine + 0.0819482 L-Histidine + 0.161028 L-Proline + 0.148326 L-Asparagine + 0.00793966 Co2+ + 0.307716 L-Valine + 0.186842 L-Threonine + 0.00793966 Calomide + 0.00793966 10-Formyltetrahydrofolate + 0.00793966 K+ + 0.00793966 Riboflavin + 0.00968657 dGTP + 0.00793966 Mg + 0.00793966 Spermidine + 0.270429 L-Isoleucine + 0.00793966 5-Methyltetrahydrofolate + 0.00968657 dCTP + 0.0171907 TTP + 0.00793966 Siroheme + 0.00180606 Bactoprenyl diphosphate + 0.00793966 Fe2+ + 0.00793966 fe3 + 0.00180606 tcam + 0.00793966 ACP + 0.00793966 2-Demethylmenaquinone 8 + 0.00793966 Menaquinone 8 + 0.00858713 phosphatidylethanolamine dioctadecanoyl + 0.00858713 Phosphatidylglycerol dioctadecanoyl + 0.00793966 Ubiquinone-8 + 0.00180606 Peptidoglycan polymer (n subunits) + 0.00180606 glycerol teichoic acid (n=45), linked, unsubstituted + 0.00180606 glycerol teichoic acid (n=45), linked, D-ala substituted + 0.00180606 glycerol teichoic acid (n=45), linked, glucose substituted + 0.00858713 Diisoheptadecanoylphosphatidylethanolamine + 0.00858713 Dianteisoheptadecanoylphosphatidylethanolamine + 0.00858713 Diisoheptadecanoylphosphatidylglycerol + 0.00858713 Dianteisoheptadecanoylphosphatidylglycerol + 0.00180606 Stearoyllipoteichoic acid (n=24), linked, unsubstituted + 0.00180606 Isoheptadecanoyllipoteichoic acid (n=24), linked, unsubstituted + 0.00180606 Anteisoheptadecanoyllipoteichoic acid (n=24), linked, unsubstituted + 0.00180606 Stearoyllipoteichoic acid (n=24), linked, glucose substituted + 0.00180606 Isoheptadecanoyllipoteichoic acid (n=24), linked, glucose substituted + 0.00180606 Anteisoheptadecanoyllipoteichoic acid (n=24), linked, glucose substituted + 0.00180606 Stearoyllipoteichoic acid (n=24), linked, N-acetyl-D-glucosamine + 0.00180606 Isoheptadecanoyllipoteichoic acid (n=24), linked, N-acetyl-D-glucosamine + 0.00180606 Anteisoheptadecanoyllipoteichoic acid (n=24), linked, N-acetyl-D-glucosamine + 0.00180606 Stearoyllipoteichoic acid (n=24), linked, D-alanine substituted + 0.00180606 Isoheptadecanoyllipoteichoic acid (n=24), linked, D-alanine substituted + 0.00180606 Anteisoheptadecanoyllipoteichoic acid (n=24), linked, D-alanine substituted + 0.00858713 Stearoylcardiolipin (B. subtilis) + 0.00858713 Isoheptadecanoylcardiolipin (B. subtilis) + 0.00858713 Anteisoheptadecanoylcardiolipin (B. subtilis) + Protein biosynthesis + DNA replication + RNA transcription => 45.354 H2O + 41.257 ADP + 41.2491 Phosphate + 0.184901 PPi + 0.00793966 Dimethylbenzimidazole + 0.00793966 Cobinamide + Biomass + 0.00793966 apo-ACP + 0.00722423 Peptidoglycan polymer (n-1 subunits)